Cardiolipin Biosynthesis CL(a-13:0/a-25:0/i-18:0/a-15:0)[rac] (SMP0550302)

Organism: Bos taurus
Category: Metabolite Pathway / Metabolic
Propagated by homology from SMP0371545

Description
Cardiolipin (CL) is an important component of the inner mitochondrial membrane where it constitutes about 20% of the total lipid composition. It is essential for the optimal function of numerous enzymes that are involved in mitochondrial energy metabolism (Wikipedia). Cardiolipin biosynthesis occurs mainly in the mitochondria, but there also exists an alternative synthesis route for CDP-diacylglycerol that takes place in the endoplasmic reticulum. This second route may supplement this pathway. All membrane-localized enzymes are coloured dark green in the image. First, dihydroxyacetone phosphate (or glycerone phosphate) from glycolysis is used by the cytosolic enzyme glycerol-3-phosphate dehydrogenase [NAD(+)] to synthesize sn-glycerol 3-phosphate. Second, the mitochondrial outer membrane enzyme glycerol-3-phosphate acyltransferase esterifies an acyl-group to the sn-1 position of sn-glycerol 3-phosphate to form 1-acyl-sn-glycerol 3-phosphate (lysophosphatidic acid or LPA). Third, the enzyme 1-acyl-sn-glycerol-3-phosphate acyltransferase converts LPA into phosphatidic acid (PA or 1,2-diacyl-sn-glycerol 3-phosphate) by esterifying an acyl-group to the sn-2 position of the glycerol backbone. PA is then transferred to the inner mitochondrial membrane to continue cardiolipin synthesis. Fourth, magnesium-dependent phosphatidate cytidylyltransferase catalyzes the conversion of PA into CDP-diacylglycerol. Fifth, CDP-diacylglycerol--glycerol-3-phosphate 3-phosphatidyltransferase synthesizes phosphatidylglycerophosphate (PGP). Sixth, phosphatidylglycerophosphatase and protein-tyrosine phosphatase dephosphorylates PGP to form phosphatidylglycerol (PG). Last, cardiolipin synthase catalyzes the synthesis of cardiolipin by transferring a phosphatidyl group from a second CDP-diacylglycerol to PG. It requires a divalent metal cation cofactor.

Reactions among these elements
1. Dihydroxyacetone phosphate + NADH => Glycerol 3-phosphate + NAD; catalysed by Glycerol-3-phosphate dehydrogenase [NAD(+)], cytoplasmic (GPD1)
2. Anteisotridecanoyl-CoA + Glycerol 3-phosphate => Coenzyme A + LysoPA(a-13:0/0:0); catalysed by Glycerol-3-phosphate acyltransferase
3. LysoPA(a-13:0/0:0) + Anteisopentacosanoyl-CoA => PA(a-13:0/a-25:0) + Coenzyme A; catalysed by 1-Acyl-sn-glycerol-3-phosphate acyltransferase epsilon
4. Cytidine triphosphate + PA(a-13:0/a-25:0) => Pyrophosphate + CDP-DG(a-13:0/a-25:0); catalysed by Phosphatidate cytidylyltransferase 2
5. CDP-DG(a-13:0/a-25:0) + Glycerol 3-phosphate => PGP(a-13:0/a-25:0) + Cytidine monophosphate; catalysed by CDP-diacylglycerol--glycerol-3-phosphate 3-phosphatidyltransferase, mitochondrial

Proteins
Glycerol-3-phosphate dehydrogenase [NAD(+)], cytoplasmic (GPD1, Q5EA88); Glycerol-3-phosphate dehydrogenase [NAD(+)], cytoplasmic (GPD1, Q2HJE6); Phosphatidate cytidylyltransferase 2 (CDS2, A0JNC1); CDP-diacylglycerol--glycerol-3-phosphate 3-phosphatidyltransferase, mitochondrial (PGS1, Q2KJ28); Glycerol-3-phosphate acyltransferase; 1-Acyl-sn-glycerol-3-phosphate acyltransferase epsilon; Phosphatidylglycerophosphatase and protein-tyrosine phosphatase 1; Cardiolipin synthase

Genes in the diagram
GPAM, AGPAT4, PTPMT1, CRLS1

Metabolites
Anteisopentacosanoyl-CoA; Anteisotridecanoyl-CoA; CDP-DG(a-13:0/a-25:0); CDP-DG(i-18:0/a-15:0); Coenzyme A; Cytidine monophosphate; Cytidine triphosphate; Dihydroxyacetone phosphate; Glycerol 3-phosphate; Hydrogen Ion; LysoPA(a-13:0/0:0); NAD; NADH; PA(a-13:0/a-25:0); PG(16:0/16:0); PGP(a-13:0/a-25:0); Phosphate; Pyrophosphate; Water

References
PMID 16305752, PMID 16276094, PMID 19393038